# Sulfur cycle - Agromyces soli
KEGG pathway asoi01320
Organism: Agromyces soli (Prokaryotes > Bacteria > Actinomycetota > Agromyces)
Derived from the reference map by orthology, which does not show that the pathway is active here.
Class: Pathway map

Assimilatory sulfate reduction, sulfate => H2S (module M00176, partly present):
1) Sulfate => Adenylyl sulfate. ATP + Sulfate <=> Diphosphate + Adenylyl sulfate (R00529, EC 2.7.7.4). Catalysed by sulfate adenylyltransferase subunit 1: MTP13_17680; sulfate adenylyltransferase subunit 2: cysD (MTP13_17685).
2) Adenylyl sulfate => 3'-Phosphoadenylyl sulfate. Reaction R00509. No gene is listed for this step.
3) 3'-Phosphoadenylyl sulfate => Sulfite. Thioredoxin + 3'-Phosphoadenylyl sulfate <=> Thioredoxin disulfide + Sulfite + Adenosine 3',5'-bisphosphate (R02021, EC 1.8.4.8). Catalysed by phosphoadenosine phosphosulfate reductase: MTP13_17690.
4) Sulfite => Hydrogen sulfide. Hydrogen sulfide + 6 Oxidized ferredoxin + 3 H2O <=> Sulfite + 6 Reduced ferredoxin + 6 H+ (R00859, EC 1.8.7.1). Catalysed by sulfite reductase (ferredoxin): MTP13_17695.

Further reactions:
Hydrogen sulfide => L-Cysteine. O-Acetyl-L-serine + Hydrogen sulfide <=> L-Cysteine + Acetate (R00897, EC 2.5.1.47). Catalysed by cysteine synthase: cysK (MTP13_16670).

Modules complete in this genome:
Cysteine biosynthesis, serine => cysteine (M00021)
